Galactose metabolism in Campylobacter jejuni subsp jejuni 2008 988
Subsystem of AGORA2 Campylobacter jejuni subsp jejuni 2008 988, a genome-scale metabolic model of Campylobacter jejuni subsp jejuni 2008 988, version 2.01. It holds 3 reactions and 9 genes.

1. 2-dehydro-3-deoxy-6-phosphogalactonate aldolase (DDPGALA), EC 4.1.2.21
   2-Dehydro-3-deoxy-D-galactonate 6-phosphate <=> Glyceraldehyde 3-phosphate + Pyruvate  (cytosol)
   Genes: WP_002873836.1 or WP_002854273.1 or CJE154_RS00750 or WP_002779270.1
   MetaNetX MNXR55208

2. UTP-Glucose-1-Phosphate Uridylyltransferase (GALU), EC 2.7.7.9
   D-Glucose 1-phosphate + H+ + UTP <=> Diphosphate + UDPglucose  (cytosol)
   Genes: WP_002851421.1 or CJE154_RS00995
   MetaNetX MNXR69105

3. UDPglucose 4-Epimerase (UDPG4E), EC 5.1.3.2
   UDPglucose <=> UDP-D-galactose(2-)  (cytosol)
   Genes: WP_002871716.1 or CJE154_RS06265 or CJE154_RS09105
   KEGG R00291; MetaNetX MNXR105057